One subsystem of Rectum.out.p_ctg.gfa.seq.fa.len.circular.fa.143 (ParkinsonLab/ChickenGIT_modeling), a genome-scale metabolic model of an organism or community that the file does not name: 17 reactions and 2 genes.

reaction | equation | compartment | EC | gene rule | PMID
Ethanol:NAD+ oxidoreductase | NAD + Ethanol <=> H+ + NADH + Acetaldehyde | cytosol | 1.1.1.1 | Rectum_out_p_ctg_gfa_seq_fa_len_circular_1252380_1249810 or Rectum_out_p_ctg_gfa_seq_fa_len_circular_805811_803553 | -
Glycerol:NAD+ oxidoreductase | NAD + Glycerol <=> H+ + NADH + D-Glyceraldehyde | cytosol | 1.1.1.1 | Rectum_out_p_ctg_gfa_seq_fa_len_circular_1252380_1249810 or Rectum_out_p_ctg_gfa_seq_fa_len_circular_805811_803553 | -
Retinol:NAD+ oxidoreductase | NAD + Retinol <=> H+ + NADH + Retinal | cytosol | 1.1.1.1 | Rectum_out_p_ctg_gfa_seq_fa_len_circular_1252380_1249810 or Rectum_out_p_ctg_gfa_seq_fa_len_circular_805811_803553 | -
Propane-1,3-diol:NAD+ 1-oxidoreductase | H+ + NADH + Propanal <=> NAD + Optal | cytosol | 1.1.1.1 | Rectum_out_p_ctg_gfa_seq_fa_len_circular_1252380_1249810 or Rectum_out_p_ctg_gfa_seq_fa_len_circular_805811_803553 | -
Phenylethylalcohol:NAD+ oxidoreductase | NAD + 2-phenylethanol <=> H+ + NADH + alpha-Tolualdehyde | cytosol | 1.1.1.1 | Rectum_out_p_ctg_gfa_seq_fa_len_circular_1252380_1249810 or Rectum_out_p_ctg_gfa_seq_fa_len_circular_805811_803553 | -
4-Hydroxyphenylethanol:NAD+ oxidoreductase | NAD + Tyrosol <=> H+ + NADH + 4-Hydroxyphenylacetaldehyde | cytosol | 1.1.1.1 | Rectum_out_p_ctg_gfa_seq_fa_len_circular_1252380_1249810 or Rectum_out_p_ctg_gfa_seq_fa_len_circular_805811_803553 | -
rxn03282 | NAD + 5beta-Cholestane-3alpha,7alpha,26-triol <=> H+ + NADH + 3alpha,7alpha-Dihydroxy-5beta-cholestan-26-al | cytosol | 1.1.1.1 | Rectum_out_p_ctg_gfa_seq_fa_len_circular_1252380_1249810 or Rectum_out_p_ctg_gfa_seq_fa_len_circular_805811_803553 | -
3,4-Dihydroxyphenylethyleneglycol:NAD+ oxidoreductase | NAD + 3,4-Dihydroxyphenylethyleneglycol <=> H+ + NADH + 3,4-Dihydroxymandelaldehyde | cytosol | 1.1.1.1 | Rectum_out_p_ctg_gfa_seq_fa_len_circular_1252380_1249810 or Rectum_out_p_ctg_gfa_seq_fa_len_circular_805811_803553 | -
3-Methylbutanol:NAD(P) oxidoreductase | NAD + Isoamyl alcohol <=> H+ + NADH + 3-Methylbutanal | cytosol | 1.1.1.1 | Rectum_out_p_ctg_gfa_seq_fa_len_circular_1252380_1249810 or Rectum_out_p_ctg_gfa_seq_fa_len_circular_805811_803553 | -
1-hydroxymethylnaphthalene:NAD+ oxidoreductase | NAD + 1-Naphthalenemethanol <=> H+ + NADH + 1-Naphthaldehyde | cytosol | 1.1.1.1 | Rectum_out_p_ctg_gfa_seq_fa_len_circular_1252380_1249810 or Rectum_out_p_ctg_gfa_seq_fa_len_circular_805811_803553 | -
(2-naphthyl)methanol:NAD+ oxidoreductase | NAD + (2-Naphthyl)methanol <=> H+ + NADH + 2-Naphthaldehyde | cytosol | 1.1.1.1 | Rectum_out_p_ctg_gfa_seq_fa_len_circular_1252380_1249810 or Rectum_out_p_ctg_gfa_seq_fa_len_circular_805811_803553 | -
Trichloroethanol:NAD+ oxidoreductase | H+ + NADH + Chloral hydrate => H2O + NAD + Trichloroethanol | cytosol | 1.1.1.1 | Rectum_out_p_ctg_gfa_seq_fa_len_circular_1252380_1249810 or Rectum_out_p_ctg_gfa_seq_fa_len_circular_805811_803553 | -
alcophosphamide:NAD+ oxidoreductase | H+ + NADH + Aldophosphamide <=> NAD + Alcophosphamide | cytosol | 1.1.1.1 | Rectum_out_p_ctg_gfa_seq_fa_len_circular_1252380_1249810 or Rectum_out_p_ctg_gfa_seq_fa_len_circular_805811_803553 | -
2-phenyl-1,3-propanediol monocarbamate:NAD+ oxidoreductase | NAD + 2-Phenyl-1,3-propanediol monocarbamate <=> H+ + NADH + 3-Carbamoyl-2-phenylpropionaldehyde | cytosol | 1.1.1.1 | Rectum_out_p_ctg_gfa_seq_fa_len_circular_1252380_1249810 or Rectum_out_p_ctg_gfa_seq_fa_len_circular_805811_803553 | -
4-hydroxy-5-phenyltetrahydro-1,3-oxazin-2-one:NAD+ oxidoreductase | NAD + 4-Hydroxy-5-phenyltetrahydro-1,3-oxazin-2-one <=> H+ + NADH + 5-Phenyl-1,3-oxazinane-2,4-dione | cytosol | 1.1.1.1 | Rectum_out_p_ctg_gfa_seq_fa_len_circular_1252380_1249810 or Rectum_out_p_ctg_gfa_seq_fa_len_circular_805811_803553 | -
trans-3-Chloro-2-propene-1-ol:NAD+ oxidoreductase | NAD + trans-3-Chloro-2-propene-1-ol <=> H+ + NADH + 3-Chloroallyl aldehyde | cytosol | 1.1.1.1 | Rectum_out_p_ctg_gfa_seq_fa_len_circular_1252380_1249810 or Rectum_out_p_ctg_gfa_seq_fa_len_circular_805811_803553 | -
cis-3-Chloro-2-propene-1-ol:NAD+ oxidoreductase | NAD + cis-3-Chloro-2-propene-1-ol <=> H+ + NADH + cis-3-Chloroallyl aldehyde | cytosol | 1.1.1.1 | Rectum_out_p_ctg_gfa_seq_fa_len_circular_1252380_1249810 or Rectum_out_p_ctg_gfa_seq_fa_len_circular_805811_803553 | -

Genes: Rectum_out_p_ctg_gfa_seq_fa_len_circular_1252380_1249810, Rectum_out_p_ctg_gfa_seq_fa_len_circular_805811_803553

Subsystem: L-valine degradation II